Cysteine and methionine metabolism in an organism or community that the file does not name
Subsystem of 1496.3079.PATRIC.KEGGprot.bhi (csbl/cdifficile_diet_interactions), a genome-scale metabolic model of an organism or community that the file does not name. It holds 26 reactions and 37 genes.
The model file names no subsystems; reactions are grouped by the subsystem or pathway that their identifiers have in BiGG, VMH, KEGG or MetaCyc, so a group may be only a fragment of its pathway.
Identifiers like cdc:CD196_2817 are KEGG genes, often of other species, which seem to stand in for this genome's matching genes.

- L-Cystine + H2O <-> Thiocysteine + NH3 + Pyruvate in the cytosol. L-Cystine L-Cysteine-Lyase (Deaminating) (EC 4.4.1.1, 4.4.1.8), encoded by cdc:CD196_2817 or cdf:CD630_34410 or cdf:CD630_26960 or cdf:CD630_27330 or cdc:CD196_1806 or fpe:Ferpe_0257 or cdc:CD196_2330.
- Sulfite + Mercaptopyruvate <-> Pyruvate + H2S2O3 in the cytosol. 3-Mercaptopyruvate:cyanide sulfurtransferase (EC 2.8.1.2), encoded by cdf:CD630_15350.
- (2R)-2-azaniumyl-4-{[(2R)-2-azaniumyl-2-carboxylatoethyl]sulfanyl}butanoate + H2O -> Homocysteine + NH3 + Pyruvate in the cytosol. Beta-cystathionase (EC 4.4.1.8), encoded by cdc:CD196_2817 or cdf:CD630_34410 or cdf:CD630_26960 or cdf:CD630_27330 or cdc:CD196_1806 or fpe:Ferpe_0257 or cdc:CD196_2330.
- Homocysteine + 5-Methyltetrahydrofolate <-> L-Methionine + Tetrahydrofolate in the cytosol. 5-Methyltetrahydrofolate:L-homocysteine S-methyltransferase (EC 2.1.1.13), encoded by eel:EUBELI_01383 or cdf:CD630_35960.
- 4-methylthio 2-oxobutyrate + L-Glutamate <-> L-Methionine + 2-Oxoglutarate in the cytosol. 2-keto-4-methylthiobutyrate transamination (EC 2.6.1.5, 2.6.1.57), encoded by mdv:C5Q96_00430 or cdf:CD630_23820.
- L-Cysteate + 2-Oxoglutarate <-> 3-Sulfopyruvate + L-Glutamate in the cytosol. L-Cysteate:2-oxoglutarate aminotransferase (EC 2.6.1.1), encoded by cdf:CD630_01070 or pdc:CDIF630_03092 or cdf:CD630_13390.
- 3-Sulfinoalanine + 2-Oxoglutarate <-> 3-Sulfinopyruvate + L-Glutamate in the cytosol. 3-Sulfino-L-Alanine:2-Oxoglutarate Aminotransferase (EC 2.6.1.1), encoded by cdf:CD630_01070 or pdc:CDIF630_03092 or cdf:CD630_13390.
- H2O + L-Methionine -> MTTL + NH3 + 2-Oxobutyrate in the cytosol. L-Methionine methanethiol-lyase (deaminating) (EC 4.4.1.11), encoded by cdf:CD630_35770 or cbi:CLJ_B0032.
- H2O + ATP + L-Methionine -> Phosphate + PPi + S-Adenosyl-L-methionine + H+ in the cytosol. Methionine Adenosyltransferase (EC 2.5.1.6), encoded by cdf:CD630_01300.
- S-Adenosyl-L-methionine + DNA cytosine <-> S-Adenosyl-homocysteine + DNA 5-methylcytosine + H+ in the cytosol. DNA (cytosine-5-)-methyltransferase (EC 2.1.1.37), encoded by kan:IMCC3317_00230 or dsw:QR90_05065 or rto:RTO_14860.
- H2O + S-Adenosyl-homocysteine <-> S-Ribosylhomocysteine + Adenine in the cytosol. S-Adenosyl-L-homocysteine homocysteinylribohydrolase (EC 3.2.2.9), encoded by cdf:CD630_26110.
- H2O + 5-Methylthioadenosine <-> 5-Methylthio-D-ribose + Adenine in the cytosol. 5'-methylthioadenosine nucleosidase (EC 3.2.2.16, 3.2.2.9), encoded by cdf:CD630_26110.
- S-Ribosylhomocysteine -> N-(3-Oxododecanoyl)homoserine lactone + Homocysteine in the cytosol. S-(5-deoxy-D-ribos-5-yl)-L-homocysteine homocysteine-lyase[(4S)-4,5-dihydroxypentan-2,3-dione-forming] (EC 4.4.1.21), encoded by cdf:CD630_35980.
- H2O + S-Adenosyl-homocysteine <-> Homocysteine + Adenosine in the cytosol. ADENOSYLHOMOCYSTEINASE-RXN (EC 3.3.1.1), encoded by prg:RB151_009590.
- S-Adenosyl-L-methionine + H+ -> CO2 + S-Adenosylmethioninamine in the cytosol. Adenosylmethionine Decarboxylase (EC 4.1.1.50), encoded by cdf:CD630_08890.
- Putrescine + S-Adenosylmethioninamine <-> Spermidine + H+ + 5-Methylthioadenosine in the cytosol. Putrescine Aminopropyltransferase (EC 2.5.1.16), encoded by cdf:CD630_08900.
- Spermine + H+ + 5-Methylthioadenosine <-> Spermidine + S-Adenosylmethioninamine in the cytosol. S-Adenosylmethioninamine:Spermidine 3-Aminopropyltransferase (EC 2.5.1.16, 2.5.1.22), encoded by cdf:CD630_08900.
- 3-Mercaptolactate + NAD <-> Mercaptopyruvate + NADH + H+ in the cytosol. 3-Mercaptolactate:NAD+ oxidoreductase (EC 1.1.1.27), encoded by cdf:CD630_21640.
- L-Serine <-> Dehydroalanine + H2O in the cytosol. L-Serine hydro-lyase (deaminating) (EC 4.3.1.17), encoded by cdf:CD630_32220.
- Acetyl-CoA + L-Serine <-> O-Acetyl-L-serine + CoA in the cytosol. Serine Acetyltransferase (EC 2.3.1.30), encoded by bsym:CIT39_05030 or cdf:CD630_15950.
- H2S + O-Acetyl-L-serine -> Acetate + L-Cysteine in the cytosol. Cysteine Synthase (EC 2.5.1.47, 2.5.1.65), encoded by pfla:Pflav_073950 or cdf:CD630_15940 or cdf:CD630_16650.
- H2O + L-Cysteine -> NH3 + Pyruvate + H2S + H+ in the cytosol. L-Cysteine Hydrogen-Sulfide-Lyase (Deaminating; Pyruvate-Forming) (EC 4.1.99.1, 4.4.1.1, 4.4.1.28), encoded by mvu:Metvu_0638 or cdc:CD196_2817 or cdf:CD630_34410 or cdf:CD630_26960 or cdf:CD630_27330 or cdc:CD196_1806 or fpe:Ferpe_0257 or cdc:CD196_2330.
- H2S + O-Acetyl-L-homoserine -> Acetate + Homocysteine in the cytosol. O-Acetyl-L-Homoserine:Hydrogen Sulfide S-(3-Amino-3-Carboxypropyl)Transferase (EC 2.5.1.49, 4.2.99.10), encoded by cdf:CD630_18250.
- Succinyl-CoA + L-Homoserine -> O-Succinyl-L-homoserine + CoA in the cytosol. Homoserine O-Succinyltransferase (EC 2.3.1.46), encoded by cdf:CD630_18260.
- Acetyl-CoA + L-Homoserine -> O-Acetyl-L-homoserine + CoA in the cytosol. Acetyl-CoA:L-homoserine O-acetyltransferase (EC 2.3.1.31), encoded by cdf:CD630_18260.
- 3-Sulfinoalanine + H+ <-> Sulfur dioxide + L-Alanine in the cytosol. 3-Sulfino-L-alanine 4-carboxy-lyase (EC 4.1.1.12), encoded by cdf:CD630_25150.